A KEGG organism pathway
Organism: Alteromonas mediterranea DE1 (Prokaryotes > Bacteria > other Gammaproteobacteria > Alteromonas)
Projected from a reference pathway through KEGG orthologs, so not all of it need apply to this organism.

[Reaction sequence 1]
1) Sulfate <=> Adenylyl sulfate. ATP + Sulfate <=> Diphosphate + Adenylyl sulfate (R00529, EC 2.7.7.4). Catalysed by sulfate adenylyltransferase subunit 1: amad1_06590; sulfate adenylyltransferase subunit 2: amad1_06605.
2) Adenylyl sulfate => 3'-Phosphoadenylyl sulfate. ATP + Adenylyl sulfate <=> ADP + 3'-Phosphoadenylyl sulfate (R00509, EC 2.7.1.25). Catalysed by adenylylsulfate kinase: amad1_06600.
3) 3'-Phosphoadenylyl sulfate => Sulfite. Thioredoxin + 3'-Phosphoadenylyl sulfate <=> Thioredoxin disulfide + Sulfite + Adenosine 3',5'-bisphosphate (R02021, EC 1.8.4.8). Catalysed by phosphoadenosine phosphosulfate reductase: amad1_16975.
4) Sulfite <=> Hydrogen sulfide. Hydrogen sulfide + 3 NADP+ + 3 H2O <=> Sulfite + 3 NADPH + 3 H+ (R00858, EC 1.8.1.2). Catalysed by sulfite reductase (NADPH) flavoprotein alpha-component: amad1_16985; sulfite reductase (NADPH) hemoprotein beta-component: amad1_16980.

[Further reactions]
- 3-(Methylthio)propanoyl-CoA => 3-(Methylthio)acryloyl-CoA. 3-(Methylthio)propanoyl-CoA + Acceptor <=> 3-(Methylthio)acryloyl-CoA + Reduced acceptor (R11130, EC 1.3.99.41). Catalysed by 3-(methylsulfanyl)propanoyl-CoA dehydrogenase: amad1_03410, amad1_09190, amad1_12195.
- L-Serine => O-Acetyl-L-serine. L-Serine + Acetyl-CoA <=> O-Acetyl-L-serine + CoA (R00586, EC 2.3.1.30). Catalysed by serine O-acetyltransferase: amad1_00980, amad1_13825.
- 3'-Phosphoadenylyl sulfate => Adenylyl sulfate. 3'-Phosphoadenylyl sulfate + H2O <=> Adenylyl sulfate + Orthophosphate (R00508, EC 3.1.3.7). Catalysed by 3'(2'), 5'-bisphosphate nucleotidase: amad1_06595, amad1_19620.
- Hydrogen sulfide => Polysulfide. n Hydrogen sulfide + n Quinone <=> Polysulfide + n Hydroquinone (R10152, EC 1.8.5.4). Catalysed by sulfide:quinone oxidoreductase: amad1_00420.
- Thiosulfate => Sulfite. Thiosulfate + Cyanide ion <=> Sulfite + Thiocyanate (R01931, EC 2.8.1.1). Catalysed by thiosulfate/3-mercaptopyruvate sulfurtransferase: amad1_10955; thiosulfate sulfurtransferase: amad1_00320; thiosulfate sulfurtransferase: amad1_15750.
- L-Homoserine => O-Succinyl-L-homoserine. Succinyl-CoA + L-Homoserine <=> CoA + O-Succinyl-L-homoserine (R01777, EC 2.3.1.46). Catalysed by homoserine O-acetyltransferase/O-succinyltransferase: amad1_07470; homoserine O-succinyltransferase/O-acetyltransferase: amad1_05410.

[Other genes on the map]
- amad1_11345: cysteine synthase

This pathway is Sulfur metabolism - Alteromonas mediterranea DE1.
KEGG pathway amaa00920
Class: Metabolism > Energy metabolism

[Modules complete in this genome]
- Cysteine biosynthesis, serine => cysteine (M00021)
- Assimilatory sulfate reduction, sulfate => H2S (M00176)
